A KEGG organism pathway
Organism: Desulfoglaeba alkanexedens (Prokaryotes > Bacteria > Thermodesulfobacteriota > Desulfoglaeba)
Projected from a reference pathway through KEGG orthologs, so not all of it need apply to this organism.

Reaction sequence 1
1) Sulfate => Adenylyl sulfate. ATP + Sulfate <=> Diphosphate + Adenylyl sulfate (R00529, EC 2.7.7.4). Catalysed by sulfate adenylyltransferase: FDQ92_07120, sat (FDQ92_09405).
2) Adenylyl sulfate => Sulfite. AMP + Sulfite + FAD <=> Adenylyl sulfate + FADH2 (R08553, EC 1.8.99.2). Catalysed by adenylylsulfate reductase, subunit A: aprA (FDQ92_09415); adenylylsulfate reductase, subunit B: aprB (FDQ92_09410).
3) Sulfite => Protein-trisulfide. Protein-trisulfide + NAD+ + 3 H2O <=> Protein dithiol + Sulfite + NADH + H+ (R00861, EC 1.8.1.22). Catalysed by dissimilatory sulfite reductase alpha subunit: dsrA (FDQ92_05055); dissimilatory sulfite reductase beta subunit: dsrB (FDQ92_05050).
4) Protein-trisulfide => Hydrogen sulfide. Hydrogen sulfide + Protein dithiol + 2 p-Benzoquinone <=> Protein-trisulfide + 2 Hydroquinone (R13227, EC 1.8.5.10). Catalysed by [DsrC]-trisulfide reductase subunit M: FDQ92_08540; [DsrC]-trisulfide reductase subunit K: FDQ92_08545; [DsrC]-trisulfide reductase subunit J: FDQ92_08550; [DsrC]-trisulfide reductase subunit O: FDQ92_08555; [DsrC]-trisulfide reductase subunit P: FDQ92_08560.

Name of this pathway: Sulfur cycle - Desulfoglaeba alkanexedens
KEGG pathway dax01320
Class: Pathway map

Sulfur is one of the six most common chemical elements CHNOPS that constitute living organisms. This map shows a biogeochemical cycle of sulfur compounds and how different microorganisms are responsible for chemical transformations under different environments including atmospheric, hydrospheric and lithospheric environments. Details of chemical reactions and responsible enzymes are shown in map00920 for Sulfur metabolism. Here chemical transformations are represented by KEGG modules, including sulfur reduction from elemental sulfur to hydrogen sulfide by sulfur-reducing bacteria and archaea, sulfide oxidation from hydrogen sulfide to elemental sulfur by sulfur-oxidizing phototrophs, sulfur oxidataion from thiosulfate to sulfate by sulfur-oxidizing chemotrophs, dissimilatory sulfate reduction by sulfate-reducing bacteria and archaea, and assimilatory sulfate reduction by both prokaryotes and eukaryotes excluding animals.

Modules complete in this genome
  Dissimilatory sulfate reduction, sulfate => H2S (M00596)
